Path2Models BMID000000141473: Geraniol degradation
Organism: Shigella dysenteriae serotype 1 (strain Sd197)
4 reactions and 4 genes.
The model assigns no subsystems; reactions are grouped by the KEGG pathway of their KEGG reaction, so a group may be only a fragment of its pathway. Arrows are two-way because the pipeline did not curate directions.

reaction | equation | compartment | EC | gene rule | PMID
MNXR17834_i: 3-methylcrotonyl-CoA:acetyl-CoA C-acyltransferase | CoA + 5-methyl-3-oxo-4-hexenoyl-CoA <=> acetyl-CoA(4-) + 3-methylbut-2-enoyl-CoA | intracellular | 2.3.1.16 | SDY_2543 or SDY_3900 | -
MNXR60653_i: 7-methyl-3-oxo-6-octenoyl-CoA:acetyl-CoA C-acyltransferase | CoA + 7-methyl-3-oxooct-6-enoyl-CoA OK <=> acetyl-CoA(4-) + 5-methylhex-4-enoyl-CoA | intracellular | 2.3.1.-, 2.3.1.16 | SDY_2543 or SDY_3900 | -
MNXR17833_i: 3-hydroxy-5-methylhex-4-enoyl-CoA:NAD+ oxidoreductase | H(+) + NADH(2-) + 5-methyl-3-oxo-4-hexenoyl-CoA <=> 3-hydroxy-5-methylhex-4-enoyl-CoA + NAD(+) | intracellular | 1.1.1.35 | SDY_2542 or SDY_3899 | -
MNXR17832_i: 3-hydroxy-5-methylhex-4-enoyl-CoA hydro-lyase | H2O + (2E)-5-methylhexa-2,4-dienoyl-CoA <=> 3-hydroxy-5-methylhex-4-enoyl-CoA | intracellular | 4.2.1.-, 4.2.1.17 | SDY_2542 or SDY_3899 | -

Genes: SDY_2543, SDY_3900, SDY_2542, SDY_3899